One subsystem of EMBL GEMs Alistipes finegoldii DSM 17242, a genome-scale metabolic model of Alistipes finegoldii DSM 17242: 3 reactions and 1 gene.
The model file names no subsystems; reactions are grouped by the subsystem or pathway that their identifiers have in BiGG, VMH, KEGG or MetaCyc, so a group may be only a fragment of its pathway.

- H2O + Mannotetraose → D-Mannose + Mannotriose (beta-1,4) in the cytosol. Mannase, encoded by WP_052312785.1.
- H2O + Mannotriose (beta-1,4) → D-Mannose + Mannobiose (beta-1,4) in the cytosol. Mannase, encoded by WP_052312785.1.
- H2O + Mannobiose (beta-1,4) → 2 D-Mannose in the cytosol. Mannase, encoded by WP_052312785.1.

Subsystem: Mannan Metabolism